Transport, Mitochondrial in an organism or community that the file does not name
Subsystem of TgondiiRH (maureencarey/paradigm), a genome-scale metabolic model of an organism or community that the file does not name. It holds 32 reactions.
The model file names no subsystems; reactions are grouped by the subsystem or pathway that their identifiers have in BiGG, VMH, KEGG or MetaCyc, so a group may be only a fragment of its pathway.

- Citrate [mitochondrion] => Citrate [cytosol]. HMR 4957, no gene assigned.
- ADP [cytosol] + ATP [mitochondrion] + H+ [cytosol] => ADP [mitochondrion] + ATP [cytosol] + H+ [mitochondrion]. ADPATP transporter  mitochondrial, no gene assigned.
- Diphosphate [cytosol] => Diphosphate [mitochondrion]. Diphopshate transporter, mitochondrial, no gene assigned.
- ADP [cytosol] + ATP [mitochondrion] => ADP [mitochondrion] + ATP [cytosol]. ADP/ATP transporter, mitochondrial (EC 2.7.4.6), no gene assigned.
- Isocitrate [mitochondrion] + Phosphoenolpyruvate [cytosol] => Isocitrate [cytosol] + Phosphoenolpyruvate [mitochondrion]. Mitochondrial Carrier (MC) TCDB:2.A.29.7.2, no gene assigned.
- H+ [cytosol] + D-Lactate [cytosol] => H+ [mitochondrion] + D-Lactate [mitochondrion]. D lactate transport  mitochondrial, no gene assigned.
- L-Malate [cytosol] + Succinate [mitochondrion] => L-Malate [mitochondrion] + Succinate [cytosol]. Dicarboxylate transport, mitochondrial, no gene assigned.
- L_Glutamate [cytosol] => L-Glutamate [mitochondrion]. Glutamate transport  uniporter   mitochondrial, no gene assigned.
- 2 Oxoadipate [mitochondrion] => 2 Oxoadipate [cytosol]. 2 oxoadipate transport out of mitochondria via diffusion, no gene assigned.
- D-3-Amino-isobutanoate [cytosol] => D-3-Amino-isobutanoate [mitochondrion]. Transport of 3aib D into mitochondria, no gene assigned.
- H+ [cytosol] + Ornithine [mitochondrion] => H+ [mitochondrion] + Ornithine [cytosol]. Ornithine mitochondrial transport via proton antiport, no gene assigned.
- L-Alanine [mitochondrion] <=> L_Alanine [cytosol]. Alanine transport from mitochondia to cytoplasm, no gene assigned.
- 3-Phospho-D-glycerate [mitochondrion] => 3-Phospho-D-glycerate [cytosol]. Postulated transport reaction, no gene assigned.
- Octanoyl-CoA (n-C8:0CoA) [cytosol] => Octanoyl-CoA (n-C8:0CoA) [mitochondrion]. Octanoyl-CoA transport, diffusion, no gene assigned.
- O2 [cytosol] => O2 [mitochondrion]. O2 transport  diffusion, no gene assigned.
- Acetyl-CoA [cytosol] <=> Acetyl-CoA [mitochondrion]. ACCOAtm, no gene assigned.
- Hydrogen peroxide [cytosol] => Hydrogen peroxide [mitochondrion]. Hydrogen peroxide transport via diffusion, mitochondria, no gene assigned.
- H2O [cytosol] => H2O [mitochondrion]. H2O transport  mitochondrial, no gene assigned.
- CoA [cytosol] => CoA [mitochondrion]. CoA transporter  mitochondrial   irreversible, no gene assigned.
- Decanoyl-CoA (n-C10:0CoA) [cytosol] => Decanoyl-CoA (n-C10:0CoA) [mitochondrion]. HMR 0182, no gene assigned.
- Palmitoyl-CoA (n-C16:0CoA) [mitochondrion] => Palmitoyl-CoA (n-C16:0CoA) [cytosol]. Palmitoyl-CoA transport (mitochondria), no gene assigned.
- L-Carnitine [mitochondrion] => L-Carnitine [cytosol]. L carnitine transport out of mitochondria via diffusion, no gene assigned.
- L-Carnitine [mitochondrion] + Tetradecanoyl carnitine [cytosol] => L-Carnitine [cytosol] + Tetradecanoyl carnitine [mitochondrion]. Tetradecanoyl-l-carnitine:carnitine antiport (Cytosol to mitochondira), no gene assigned.
- Reduced glutathione [cytosol] + Phosphate [mitochondrion] => Reduced glutathione [mitochondrion] + Phosphate [cytosol]. Mitochondrial Carrier (MC) TCDB:2.A.29.2.7, no gene assigned.
- L-Malate [cytosol] + Phosphate [mitochondrion] => L-Malate [mitochondrion] + Phosphate [cytosol]. Malate transport  mitochondrial, no gene assigned.
- Hexadecenoyl-CoA (n-C16:1CoA) [cytosol] => Hexadecenoyl-CoA (n-C16:1CoA) [mitochondrion]. Postulated transport reaction, no gene assigned.
- L-Carnitine [mitochondrion] + Hexadecenoate (n-C16:1) [cytosol] => L-Carnitine [cytosol] + Hexadecenoate (n-C16:1) [mitochondrion]. Transport of Hexadecenoate (N-C16:1) via Carnitine Antiport, Mitochondrial, no gene assigned.
- L-Carnitine [mitochondrion] + Stearoylcarnitine [cytosol] => L-Carnitine [cytosol] + Stearoylcarnitine [mitochondrion]. Octadecanoyl-l-carnitine:carnitine antiport (Cytosol to mitochondira), no gene assigned.
- Octadecenoyl-CoA (n-C18:1CoA) [cytosol] => Octadecenoyl-CoA (n-C18:1CoA) [mitochondrion]. Postulated transport reaction, no gene assigned.
- L-Carnitine [mitochondrion] + L-Palmitoylcarnitine [cytosol] => L-Carnitine [cytosol] + L-Palmitoylcarnitine [mitochondrion]. Hexadecanoyl-l-carnitine:carnitine antiport (Cytosol to mitochondira), no gene assigned.
- L_Glutamine [cytosol] => L-Glutamine [mitochondrion]. L-glutamine transport via electroneutral transporter, no gene assigned.
- Glycolaldehyde [cytosol] => Glycolaldehyde [mitochondrion]. Glycoaldehyde mitochondrial transport, no gene assigned.